A KEGG organism pathway
Organism: Meleagris gallopavo (turkey) (Eukaryotes > Animals > Birds > Galliformes) (part 2 of 3)
Projected from a reference pathway through KEGG orthologs, so not all of it need apply to this organism.

## Further reactions
L-Aspartate <=> Oxaloacetate. L-Aspartate + 2-Oxoglutarate <=> Oxaloacetate + L-Glutamate (R00355, EC 2.6.1.1). Catalysed by aspartate aminotransferase, cytoplasmic: GOT1; aspartate aminotransferase, mitochondrial: GOT2.
Pyruvate <=> Phosphoenolpyruvate. ATP + Pyruvate <=> ADP + Phosphoenolpyruvate (R00200, EC 2.7.1.40). Catalysed by pyruvate kinase: PKM (100541568).
Pyruvate <=> Acetyl-CoA. Pyruvate + CoA + NAD+ <=> Acetyl-CoA + CO2 + NADH + H+ (R00209, EC 1.2.1.104). Catalysed by pyruvate dehydrogenase E1 component subunit alpha: PDHA1 (100538565); pyruvate dehydrogenase E1 component subunit beta: PDHB (100545535); dihydrolipoyl dehydrogenase: DLD; pyruvate dehydrogenase E2 component (dihydrolipoyllysine-residue acetyltransferase): DLAT (100549645).
Oxaloacetate <=> Phosphoenolpyruvate. GTP + Oxaloacetate <=> GDP + Phosphoenolpyruvate + CO2 (R00431, EC 4.1.1.32). Catalysed by phosphoenolpyruvate carboxykinase (GTP): PCK1 (100549136).
Oxaloacetate <=> Phosphoenolpyruvate. ITP + Oxaloacetate <=> IDP + Phosphoenolpyruvate + CO2 (R00726, EC 4.1.1.32). Catalysed by phosphoenolpyruvate carboxykinase (GTP): PCK1.
Sinapyl alcohol <=> Syringyl lignin (R03919, EC 1.11.1.7). Catalysed by peroxiredoxin 6: PRDX6 (100539560).
3,4-Dihydroxy-L-phenylalanine <=> Dopamine. 3,4-Dihydroxy-L-phenylalanine <=> Dopamine + CO2 (R02080, EC 4.1.1.28). Catalysed by aromatic-L-amino-acid/L-tryptophan decarboxylase: DDC.
Dopamine <=> 3,4-Dihydroxyphenylacetaldehyde. Dopamine + H2O + Oxygen <=> 3,4-Dihydroxyphenylacetaldehyde + Ammonia + Hydrogen peroxide (R04300, EC 1.4.3.21, 1.4.3.4). Catalysed by monoamine oxidase: 100540209, 100540365; primary-amine oxidase: AOC2 (100545760), LOC100548064 (100548064).
L-Tyrosine <=> 3-(4-Hydroxyphenyl)pyruvate. L-Tyrosine + H2O + Oxygen <=> 3-(4-Hydroxyphenyl)pyruvate + Ammonia + Hydrogen peroxide (R00729, EC 1.4.3.2). Catalysed by L-amino-acid oxidase: IL4I1 (100540143).
L-Tyrosine <=> 3,4-Dihydroxy-L-phenylalanine. L-Tyrosine + Oxygen <=> 3,4-Dihydroxy-L-phenylalanine + H2O (R00731, EC 1.14.18.1). Catalysed by tyrosinase: TYR (100538462).
L-Tyrosine <=> 3-(4-Hydroxyphenyl)pyruvate. L-Tyrosine + 2-Oxoglutarate <=> 3-(4-Hydroxyphenyl)pyruvate + L-Glutamate (R00734, EC 2.6.1.1, 2.6.1.5). Catalysed by tyrosine aminotransferase: TAT; aspartate aminotransferase, cytoplasmic: GOT1; aspartate aminotransferase, mitochondrial: GOT2.
L-Tyrosine <=> Tyramine. L-Tyrosine <=> Tyramine + CO2 (R00736, EC 4.1.1.28). Catalysed by aromatic-L-amino-acid/L-tryptophan decarboxylase: DDC.
Tyramine <=> Dopamine. Tyramine + Oxygen + NADH + H+ <=> Dopamine + NAD+ + H2O (R02383, EC 1.14.18.1). Catalysed by tyrosinase: TYR.
L-Tyrosine <=> 3,4-Dihydroxy-L-phenylalanine. L-Tyrosine + Tetrahydrobiopterin + Oxygen <=> 3,4-Dihydroxy-L-phenylalanine + 4a-Hydroxytetrahydrobiopterin (R07212, EC 1.14.16.2). Catalysed by tyrosine 3-monooxygenase: LOC146545334 (146545334), TH (723977).
Coniferyl alcohol <=> Guaiacyl lignin (R02596, EC 1.11.1.7). Catalysed by peroxiredoxin 6: PRDX6.
4-Coumaryl alcohol <=> p-Hydroxyphenyl lignin (R04007, EC 1.11.1.7). Catalysed by peroxiredoxin 6: PRDX6.
Dimethylallyl diphosphate <=> tRNA containing 6-isopentenyladenosine. Dimethylallyl diphosphate + tRNA adenine <=> Diphosphate + tRNA containing 6-isopentenyladenosine (R01122, EC 2.5.1.75). Catalysed by tRNA dimethylallyltransferase: TRIT1 (100538806).
Menaquinone <=> Menaquinol. Menaquinone + H+ + NADH <=> Menaquinol + NAD+ (R02964, EC 1.6.5.2). Catalysed by NAD(P)H dehydrogenase (quinone): NQO1 (100548559).
Menaquinol <=> 2,3-Epoxymenaquinone. 2,3-Epoxymenaquinone + Gla protein + H2O <=> Menaquinol + Gla protein precursor + CO2 + Oxygen (R09991, EC 4.1.1.90). Catalysed by vitamin K-dependent gamma-carboxylase: GGCX (104916860).
Menaquinone <=> 2,3-Epoxymenaquinone. 2,3-Epoxymenaquinone + Dithiothreitol <=> Menaquinone + Oxidized dithiothreitol + H2O (R09992, EC 1.17.4.4). Catalysed by vitamin-K-epoxide reductase (warfarin-sensitive): VKORC1L1 (100550207), 104915861.
Phylloquinol <=> Phylloquinone. Phylloquinone + NADH + H+ <=> Phylloquinol + NAD+ (R03816, EC 1.6.5.2). Catalysed by NAD(P)H dehydrogenase (quinone): NQO1.
Phylloquinone <=> Vitamin K1 epoxide. Phylloquinone + Oxidized dithiothreitol + H2O <=> Vitamin K1 epoxide + Dithiothreitol (R03511, EC 1.17.4.4). Catalysed by vitamin-K-epoxide reductase (warfarin-sensitive): VKORC1L1, 104915861.
Phylloquinol <=> Vitamin K1 epoxide. Gla protein + Vitamin K1 epoxide + H2O <=> Gla protein precursor + Phylloquinol + CO2 + Oxygen (R05144, EC 4.1.1.90). Catalysed by vitamin K-dependent gamma-carboxylase: GGCX.
L-Histidine <=> Histamine. L-Histidine <=> Histamine + CO2 (R01167, EC 4.1.1.22). Catalysed by histidine decarboxylase: HDC (100538642).
2-Oxoglutarate <=> Succinyl-CoA. 2-Oxoglutarate + CoA + NAD+ <=> Succinyl-CoA + CO2 + NADH + H+ (R08549, EC 1.2.1.105). Catalysed by 2-oxoglutarate dehydrogenase E1 component: OGDHL (100544817), OGDH (100549603); dihydrolipoyl dehydrogenase: DLD; 2-oxoglutarate dehydrogenase E2 component (dihydrolipoamide succinyltransferase): DLST (100542845).
L-Glutamate <=> L-Glutamyl 5-phosphate. ATP + L-Glutamate <=> ADP + L-Glutamyl 5-phosphate (R00239, EC 2.7.2.11). Catalysed by delta-1-pyrroline-5-carboxylate synthetase: ALDH18A1 (100547528).
Uroporphyrinogen I <=> Coproporphyrinogen I. Uroporphyrinogen I <=> Coproporphyrinogen I + 4 CO2 (R04972, EC 4.1.1.37). Catalysed by uroporphyrinogen decarboxylase: UROD.
Heme <=> Biliverdin. Heme + 3 [Reduced NADPH---hemoprotein reductase] + 3 Oxygen <=> Biliverdin + CO + Fe2+ + 3 [Oxidized NADPH---hemoprotein reductase] + 3 H2O (R00311, EC 1.14.14.18). Catalysed by heme oxygenase 1: HMOX1 (100551243); heme oxygenase 2: HMOX2 (100541778).
Heme <=> Heme O. Heme + H2O + trans,trans-Farnesyl diphosphate <=> Heme O + Diphosphate (R07411, EC 2.5.1.141). Catalysed by heme o synthase: COX10 (100547436).
Heme O <=> Heme A. Heme O + H2O + 2 Acceptor <=> Heme A + 2 Reduced acceptor (R07412, EC 1.17.99.9). Catalysed by heme a synthase: COX15 (100546254).
3-Phospho-D-glycerate <=> 3-Phospho-D-glyceroyl phosphate. ATP + 3-Phospho-D-glycerate <=> ADP + 3-Phospho-D-glyceroyl phosphate (R01512, EC 2.7.2.3). Catalysed by phosphoglycerate kinase: PGK1 (100550807).
3-Phospho-D-glycerate <=> 3-Phosphonooxypyruvate. 3-Phospho-D-glycerate + NAD+ <=> 3-Phosphonooxypyruvate + NADH + H+ (R01513, EC 1.1.1.95). Catalysed by D-3-phosphoglycerate dehydrogenase / 2-oxoglutarate reductase: PHGDH (100540490).
L-Serine <=> Pyruvate. L-Serine <=> Pyruvate + Ammonia (R00220, EC 4.3.1.17, 4.3.1.19). Catalysed by threonine dehydratase: LOC100538632 (100538632); L-serine/L-threonine ammonia-lyase: SDSL (100539678).
L-Serine <=> O-Phospho-L-serine. O-Phospho-L-serine + H2O <=> L-Serine + Orthophosphate (R00582, EC 3.1.3.3). Catalysed by phosphoserine phosphatase: PSPH (100546058).
O-Phospho-L-serine <=> 3-Phosphonooxypyruvate. O-Phospho-L-serine + 2-Oxoglutarate <=> 3-Phosphonooxypyruvate + L-Glutamate (R04173, EC 2.6.1.52). Catalysed by phosphoserine aminotransferase: PSAT1 (100544529).
L-Serine <=> L-Cysteine. L-Serine + Hydrogen sulfide <=> L-Cysteine + H2O (R00891, EC 4.2.1.22). Catalysed by cystathionine beta-synthase: LOC100550886 (100550886), LOC100551038 (100551038).
L-Serine <=> L-Cystathionine. L-Serine + L-Homocysteine <=> L-Cystathionine + H2O (R01290, EC 4.2.1.22). Catalysed by cystathionine beta-synthase: LOC100550886, LOC100551038.
L-Cystathionine <=> L-Cysteine. L-Cystathionine + H2O <=> L-Cysteine + Ammonia + 2-Oxobutanoate (R01001, EC 4.4.1.1). Catalysed by cystathionine gamma-lyase: CTH (100541672).
L-Cystathionine <=> L-Homocysteine. L-Cystathionine + H2O <=> L-Homocysteine + Ammonia + Pyruvate (R01286, EC 4.4.1.13). Catalysed by kynurenine---oxoglutarate transaminase / cysteine-S-conjugate beta-lyase / glutamine---phenylpyruvate transaminase: KYAT1 (100545698), KYAT3 (100546759).
L-Homocysteine <=> L-Methionine. 5-Methyltetrahydrofolate + L-Homocysteine <=> Tetrahydrofolate + L-Methionine (R00946, EC 2.1.1.13). Catalysed by 5-methyltetrahydrofolate--homocysteine methyltransferase: MTR (100549200).
2-Oxo-5-methylthiopentanoic acid <=> Homomethionine. 2-Oxo-5-methylthiopentanoic acid + L-Amino acid <=> Homomethionine + 2-Oxo acid (R08622, EC 2.6.1.-). Catalysed by branched-chain amino acid aminotransferase: BCAT1.
L-Homocysteine <=> L-Methionine. Betaine + L-Homocysteine <=> N,N-Dimethylglycine + L-Methionine (R02821, EC 2.1.1.5). Catalysed by betaine-homocysteine S-methyltransferase: LOC100541641 (100541641).
D-Glycerate <=> 2-Phospho-D-glycerate. D-Glycerate + ATP <=> 2-Phospho-D-glycerate + ADP (R08572, EC 2.7.1.165). Catalysed by glycerate 2-kinase: GLYCTK (100549635).
2-Phospho-D-glycerate <=> Phosphoenolpyruvate. 2-Phospho-D-glycerate <=> Phosphoenolpyruvate + H2O (R00658, EC 4.2.1.11). Catalysed by enolase 1/2/3: ENO2 (100540825), ENO1 (100543180); enolase 4: ENO4 (100549731).
2-Phospho-D-glycerate <=> 3-Phospho-D-glycerate (R01518, EC 5.4.2.11). Catalysed by 2,3-bisphosphoglycerate-dependent phosphoglycerate mutase: PGAM1 (100549320); bisphosphoglycerate/phosphoglycerate mutase: BPGM (100546129).
Ammonia <=> L-Glutamine. L-Glutamine + H2O <=> L-Glutamate + Ammonia (R00256, EC 3.5.1.2, 6.3.5.5). Catalysed by glutaminase: GLS (100545117); carbamoyl-phosphate synthase / aspartate carbamoyltransferase / dihydroorotase: CAD.
L-Proline <=> (S)-1-Pyrroline-5-carboxylate. L-Proline + NAD+ <=> (S)-1-Pyrroline-5-carboxylate + NADH + H+ (R01248, EC 1.5.1.2). Catalysed by pyrroline-5-carboxylate reductase: PYCR3 (100543047), PYCR1 (100545444).
L-Proline <=> (S)-1-Pyrroline-5-carboxylate. L-Proline + NADP+ <=> (S)-1-Pyrroline-5-carboxylate + NADPH + H+ (R01251, EC 1.5.1.2). Catalysed by pyrroline-5-carboxylate reductase: PYCR3, PYCR1.
L-Proline <=> (S)-1-Pyrroline-5-carboxylate. L-Proline + Quinone <=> (S)-1-Pyrroline-5-carboxylate + Hydroquinone (R01253, EC 1.5.5.2). Catalysed by proline dehydrogenase: PRODH (100548053).
ATP + Glycerol <=> ADP + sn-Glycerol 3-phosphate (R00847, EC 2.7.1.30). Catalysed by glycerol kinase: GK (100546541).
ATP + Glycerone <=> ADP + Glycerone phosphate (R01011, EC 2.7.1.29). Catalysed by triose/dihydroxyacetone kinase / FAD-AMP lyase (cyclizing): TKFC (100538423).
ADP <=> ATP. ATP + H2O <=> ADP + Orthophosphate (R00086, EC 3.6.1.15, 3.6.1.5, 3.6.1.-). Catalysed by adenosinetriphosphatase: ENTPD2 (100544308); apyrase: ENTPD1 (100543984), 100546469, 100547435, 100547592, ENTPD3 (100550087); nucleoside-triphosphatase: NTPCR (100539803).
ATP + 1-Acylglycerol <=> ADP + 1-Acyl-sn-glycerol 3-phosphate (R02757, EC 2.7.1.94). Catalysed by acylglycerol kinase: AGK (100550423).
Links 1-Acylglycerol and Glycerol. 1-Acylglycerol + H2O <=> Glycerol + Fatty acid (R01351, EC 3.1.1.23). Catalysed by acylglycerol lipase: MGLL (100550608).
Links Glycerol and D-Glyceraldehyde. Glycerol + NAD+ <=> D-Glyceraldehyde + NADH + H+ (R01036, EC 1.1.1.21). Catalysed by aldehyde reductase: 100545668, 100545821, LOC100545973 (100545973), 100546539, 116216167.
Links D-Glyceraldehyde and D-Glycerate. D-Glyceraldehyde + NAD+ + H2O <=> D-Glycerate + NADH + H+ (R01752, EC 1.2.1.3). Catalysed by aldehyde dehydrogenase (NAD+): ALDH3A2, ALDH2; aldehyde dehydrogenase family 9 member A1: ALDH9A1; aldehyde dehydrogenase family 7 member A1: ALDH7A1.
Links Glycerol and Triacylglycerol. Glycerol + Fatty acid <=> Triacylglycerol (R01350, EC 3.1.1.34). Catalysed by lipoprotein lipase: LPL (100544844).
Links Triacylglycerol and 1,2-Diacyl-sn-glycerol. Triacylglycerol + H2O <=> 1,2-Diacyl-sn-glycerol + Fatty acid (R02250, EC 3.1.1.3). Catalysed by bile salt-stimulated lipase: CEL (100539880); patatin-like phospholipase domain-containing protein 3: LOC109370509 (109370509); pancreatic triacylglycerol lipase: TPL (100126602); pancreatic lipase-related protein 3: 100549117, 100549271; patatin-like phospholipase domain-containing protein 2: PNPLA2 (100294555); hepatic triacylglycerol lipase: LIPC (100545222); endothelial lipase: LIPG (100543435).
1,2-Diacyl-sn-glycerol <=> Phosphatidate. Phosphatidate + H2O <=> 1,2-Diacyl-sn-glycerol + Orthophosphate (R02239, EC 3.1.3.4). Catalysed by phospholipid phosphatase: PLPP3 (100547177), PLPP1 (100550008), PLPP2 (100551396); phosphatidate phosphatase LPIN: LPIN2 (100551046), LPIN1 (104909978); diacylglycerol diphosphate phosphatase / phosphatidate phosphatase: PLPP4 (100540597), PLPP5 (100547192).
Phosphatidylserine <=> Phosphatidylethanolamine. Phosphatidylserine <=> Phosphatidylethanolamine + CO2 (R02055, EC 4.1.1.65). Catalysed by phosphatidylserine decarboxylase: PISD (100548052).
Phosphatidylethanolamine <=> Phosphatidate. Phosphatidylethanolamine + H2O <=> Ethanolamine + Phosphatidate (R02051, EC 3.1.4.4). Catalysed by phospholipase D1/2: PLD1 (100547741); phospholipase D3/4: PLD4 (100540590), PLD3 (146541931).
Phosphatidate <=> CDP-diacylglycerol. CTP + Phosphatidate <=> Diphosphate + CDP-diacylglycerol (R01799, EC 2.7.7.41). Catalysed by phosphatidate cytidylyltransferase: CDS2 (100539730), CDS1 (100545832).
Phosphatidylcholine <=> Phosphatidate. Phosphatidylcholine + H2O <=> Phosphatidate + Choline (R01310, EC 3.1.4.4). Catalysed by phospholipase D1/2: PLD1; phospholipase D3/4: PLD4, PLD3.
Phosphatidate <=> 1-Acyl-sn-glycerol 3-phosphate. Phosphatidate + CoA <=> 1-Acyl-sn-glycerol 3-phosphate + Acyl-CoA (R02241, EC 2.3.1.51). Catalysed by lysophosphatidate acyltransferase: 100539227, 100548108, AGPAT2 (104913689); lysocardiolipin and lysophospholipid acyltransferase: LCLAT1 (100541035); lysophospholipid acyltransferase 1/2: MBOAT2 (100548793), MBOAT1 (100549156); lysophosphatidic acid acyltransferase / lysophosphatidylinositol acyltransferase: AGPAT4 (100548232), AGPAT3 (100550577); lysophosphatidiate acyltransferase: AGPAT5 (100544175).
1,2-Diacyl-sn-glycerol <=> Phosphatidate. ATP + 1,2-Diacyl-sn-glycerol <=> ADP + Phosphatidate (R02240, EC 2.7.1.107). Catalysed by diacylglycerol kinase (ATP): DGKZ (100539399), DGKK (100543093), DGKG (100544032), DGKB (100545115), DGKH (100546131), DGKE (100548310), DGKD (100549171), DGKI (100551345), DGKQ (104915334), DGKA (104916940), 104917525.
Links Triacylglycerol and 1,2-Diacyl-sn-glycerol. Triacylglycerol + CoA <=> 1,2-Diacyl-sn-glycerol + Acyl-CoA (R02251, EC 2.3.1.20). Catalysed by diacylglycerol O-acyltransferase 2: 100540643, DGAT2 (100545351).
Phosphatidylcholine <=> (9Z,12Z,15Z)-Octadecatrienoic acid. Phosphatidylcholine + H2O <=> 1-Acyl-sn-glycero-3-phosphocholine + (9Z,12Z,15Z)-Octadecatrienoic acid (R07859, EC 3.1.1.4). Catalysed by secretory phospholipase A2: LOC100539729 (100539729), PLA2G10 (100542392), LOC100543329 (100543329), LOC100543487 (100543487), PLA2G12A (100543922), PLA2G12B (100546810), LOC100551023 (100551023), LOC100551192 (100551192), PROCA1 (104913968), LOC104914211 (104914211), LOC116216161 (116216161), PLA2G3 (146543199); phospholipase B1, membrane-associated: PLB1 (100546393); cytosolic phospholipase A2: LOC100542475 (100542475), LOC100542789 (100542789), LOC100543408 (100543408), PLA2G4F (100543562), PLA2G4B (100547726), PLA2G4A (100549476), LOC104911084 (104911084), LOC109367730 (109367730), LOC109367980 (109367980), LOC146544289 (146544289); calcium-independent phospholipase A2: PLA2G6 (100549498).
Phosphatidylethanolamine <=> 1,2-Diacyl-sn-glycerol. Phosphatidylethanolamine + H2O <=> 1,2-Diacyl-sn-glycerol + Ethanolamine phosphate (R02052, EC 3.1.4.62). Catalysed by sphingomyelin synthase / ceramide phosphoethanolamine synthase / phosphatidylethanolamine phospholipase C: SGMS1 (100540329), SGMS2 (100541752); ceramide phosphoethanolamine synthase / phosphatidylethanolamine phospholipase C: SAMD8 (100538894).
Phosphatidylethanolamine <=> Phosphatidyl-N-methylethanolamine. S-Adenosyl-L-methionine + Phosphatidylethanolamine <=> S-Adenosyl-L-homocysteine + Phosphatidyl-N-methylethanolamine (R02056, EC 2.1.1.17). Catalysed by phosphatidylethanolamine/phosphatidyl-N-methylethanolamine N-methyltransferase: PEMT (100543379), 104913413.
Phosphatidyl-N-methylethanolamine <=> Phosphatidyl-N-dimethylethanolamine. S-Adenosyl-L-methionine + Phosphatidyl-N-methylethanolamine <=> S-Adenosyl-L-homocysteine + Phosphatidyl-N-dimethylethanolamine (R03424, EC 2.1.1.71). Catalysed by phosphatidylethanolamine/phosphatidyl-N-methylethanolamine N-methyltransferase: PEMT, 104913413.
Phosphatidyl-N-dimethylethanolamine <=> Phosphatidylcholine. S-Adenosyl-L-methionine + Phosphatidyl-N-dimethylethanolamine <=> S-Adenosyl-L-homocysteine + Phosphatidylcholine (R01320, EC 2.1.1.71). Catalysed by phosphatidylethanolamine/phosphatidyl-N-methylethanolamine N-methyltransferase: PEMT, 104913413.
Phosphatidylethanolamine <=> 1,2-Diacyl-sn-glycerol. CDP-ethanolamine + 1,2-Diacyl-sn-glycerol <=> CMP + Phosphatidylethanolamine (R02057, EC 2.7.8.1). Catalysed by ethanolaminephosphotransferase: 100546243, SELENOI (100548385); choline/ethanolamine phosphotransferase: CEPT1 (100550822).
Phosphatidylserine <=> Phosphatidylethanolamine. Phosphatidylethanolamine + L-Serine <=> Phosphatidylserine + Ethanolamine (R07376, EC 2.7.8.29). Catalysed by phosphatidylserine synthase 2: PTDSS2 (100540844).
ADP <=> ATP. ATP + NDP <=> ADP + Nucleoside triphosphate (R00331, EC 2.7.4.6). Catalysed by nucleoside-diphosphate kinase: 100539332, NME7 (100540672), NME4 (100544256), NME3 (100547803), 104913819, 104916465, 116217233, LOC146543093 (146543093); adenylate/nucleoside-diphosphate kinase: AK9 (100544802), 104909832.
L-Ornithine <=> L-Glutamate 5-semialdehyde. L-Ornithine + 2-Oxoglutarate <=> L-Glutamate 5-semialdehyde + L-Glutamate (R00667, EC 2.6.1.13). Catalysed by ornithine--oxo-acid transaminase: OAT (100543058).
L-Glutamate 5-semialdehyde <=> L-Glutamyl 5-phosphate. L-Glutamate 5-semialdehyde + Orthophosphate + NADP+ <=> L-Glutamyl 5-phosphate + NADPH + H+ (R03313, EC 1.2.1.41). Catalysed by delta-1-pyrroline-5-carboxylate synthetase: ALDH18A1.
L-Ornithine <=> Putrescine. L-Ornithine <=> Putrescine + CO2 (R00670, EC 4.1.1.17). Catalysed by ornithine decarboxylase: ODC1 (100550892).
N-Methylputrescine <=> 1-Methylpyrrolinium. N-Methylputrescine + Oxygen + H+ <=> 1-Methylpyrrolinium + Hydrogen peroxide + Ammonia (R04027, EC 1.4.3.21). Catalysed by primary-amine oxidase: AOC2, LOC100548064.
S-Adenosylmethioninamine + Putrescine <=> Spermidine. S-Adenosylmethioninamine + Putrescine <=> 5'-Methylthioadenosine + Spermidine (R01920, EC 2.5.1.16). Catalysed by spermidine synthase: SRM (100547344).
sn-Glycerol 3-phosphate <=> Glycerone phosphate. sn-Glycerol 3-phosphate + NAD+ <=> Glycerone phosphate + NADH + H+ (R00842, EC 1.1.1.8). Catalysed by glycerol-3-phosphate dehydrogenase (NAD+): GPD1 (100542199), GPD1L (100547788), 100550137.
sn-Glycerol 3-phosphate <=> Glycerone phosphate. sn-Glycerol 3-phosphate + FAD <=> Glycerone phosphate + FADH2 (R00848, EC 1.1.5.3). Catalysed by glycerol-3-phosphate dehydrogenase: GPD2 (100546408).
sn-Glycerol 3-phosphate <=> 1-Acyl-sn-glycerol 3-phosphate. sn-Glycerol 3-phosphate + Acyl-CoA <=> 1-Acyl-sn-glycerol 3-phosphate + CoA (R00851, EC 2.3.1.15). Catalysed by glycerol-3-phosphate O-acyltransferase 1/2: GPAT2 (100545045), GPAM (100547891); glycerol-3-phosphate O-acyltransferase 3/4: GPAT4 (100541788), 100544441, GPAT3 (100545367).
D-Ribulose 5-phosphate <=> D-Xylulose 5-phosphate (R01529, EC 5.1.3.1). Catalysed by ribulose-phosphate 3-epimerase: RPE (104911631).
4-Hydroxy-3-polyprenylbenzoate <=> 3,4-Dihydroxy-5-polyprenylbenzoate. 4-Hydroxy-3-polyprenylbenzoate + 2 Reduced [2Fe-2S] ferredoxin + Oxygen + 2 H+ <=> 3,4-Dihydroxy-5-polyprenylbenzoate + 2 Oxidized [2Fe-2S] ferredoxin + H2O (R08770, EC 1.14.15.45). Catalysed by 4-hydroxy-3-polyprenylbenzoate 5-hydroxylase / 2-methoxy-6-polyprenylphenol 4-hydroxylase: COQ6 (100540847).
3,4-Dihydroxy-5-polyprenylbenzoate <=> 3-Methoxy-4-hydroxy-5-polyprenylbenzoate. 3,4-Dihydroxy-5-polyprenylbenzoate + S-Adenosyl-L-methionine <=> 3-Methoxy-4-hydroxy-5-polyprenylbenzoate + S-Adenosyl-L-homocysteine (R08771, EC 2.1.1.114). Catalysed by polyprenyldihydroxybenzoate methyltransferase / 3-demethylubiquinol 3-O-methyltransferase: COQ3 (100550124).
3-Methoxy-4-hydroxy-5-polyprenylbenzoate <=> 2-Polyprenyl-6-methoxyphenol. 3-Methoxy-4-hydroxy-5-polyprenylbenzoate <=> 2-Polyprenyl-6-methoxyphenol + CO2 (R08772, EC 4.1.1.130). Catalysed by 4-hydroxy-3-methoxy-5-polyprenylbenzoate decarboxylase: COQ4 (100544309).
2-Polyprenyl-6-methoxyphenol <=> 2-Polyprenyl-6-methoxy-1,4-benzoquinone. 2-Polyprenyl-6-methoxyphenol + Oxygen <=> 2-Polyprenyl-6-methoxy-1,4-benzoquinone + H2O (R08773, EC 1.14.13.-). Catalysed by 4-hydroxy-3-polyprenylbenzoate 5-hydroxylase / 2-methoxy-6-polyprenylphenol 4-hydroxylase: COQ6.
2-Polyprenyl-6-methoxy-1,4-benzoquinone <=> 2-Polyprenyl-3-methyl-6-methoxy-1,4-benzoquinone. 2-Polyprenyl-6-methoxy-1,4-benzoquinone + S-Adenosyl-L-methionine <=> 2-Polyprenyl-3-methyl-6-methoxy-1,4-benzoquinone + S-Adenosyl-L-homocysteine (R08774). Catalysed by 2-methoxy-6-polyprenyl-1,4-benzoquinol methylase: COQ5.
2-Polyprenyl-3-methyl-6-methoxy-1,4-benzoquinone <=> 2-Polyprenyl-3-methyl-5-hydroxy-6-methoxy-1,4-benzoquinone. 2-Polyprenyl-3-methyl-6-methoxy-1,4-benzoquinone + Reduced acceptor + Oxygen <=> 2-Polyprenyl-3-methyl-5-hydroxy-6-methoxy-1,4-benzoquinone + Acceptor + H2O (R08775, EC 1.14.13.-). Catalysed by 3-demethoxyubiquinol 3-hydroxylase: COQ7.
2-Polyprenyl-3-methyl-5-hydroxy-6-methoxy-1,4-benzoquinone <=> Ubiquinone. 2-Polyprenyl-3-methyl-5-hydroxy-6-methoxy-1,4-benzoquinone + S-Adenosyl-L-methionine <=> Ubiquinone + S-Adenosyl-L-homocysteine (R08781, EC 2.1.1.64). Catalysed by polyprenyldihydroxybenzoate methyltransferase / 3-demethylubiquinol 3-O-methyltransferase: COQ3.
2-Polyprenyl-3-methyl-6-methoxy-1,4-benzoquinone <=> 2-Polyprenyl-3-methyl-5-hydroxy-6-methoxy-1,4-benzoquinone. 2-Polyprenyl-3-methyl-6-methoxy-1,4-benzoquinone + NADH + Oxygen <=> 2-Polyprenyl-3-methyl-5-hydroxy-6-methoxy-1,4-benzoquinone + NAD+ + H2O (R13408, EC 1.14.13.253). Catalysed by 3-demethoxyubiquinone 3-hydroxylase (NADH): COQ7.
D-Fructose 6-phosphate <=> D-Fructose 1,6-bisphosphate. ATP + D-Fructose 6-phosphate <=> ADP + D-Fructose 1,6-bisphosphate (R00756, EC 2.7.1.11). Catalysed by 6-phosphofructokinase 1: PFKL (100540026), PFKM (100547454), PFKP (100549777), 104911398.
D-Fructose 1,6-bisphosphate <=> Glycerone phosphate + D-Glyceraldehyde 3-phosphate (R01068, EC 4.1.2.13). Catalysed by fructose-bisphosphate aldolase, class I: ALDOB (100538763), ALDOC (100540715).
D-Glyceraldehyde 3-phosphate <=> Glycerone phosphate (R01015, EC 5.3.1.1). Catalysed by triosephosphate isomerase (TIM): TPI1 (100548630).
D-Glyceraldehyde 3-phosphate <=> 3-Phospho-D-glyceroyl phosphate. D-Glyceraldehyde 3-phosphate + Orthophosphate + NAD+ <=> 3-Phospho-D-glyceroyl phosphate + NADH + H+ (R01061, EC 1.2.1.12). Catalysed by glyceraldehyde 3-phosphate dehydrogenase (phosphorylating): GAPDH (100303685).
D-Glyceraldehyde 3-phosphate + D-Fructose 6-phosphate <=> D-Erythrose 4-phosphate + D-Xylulose 5-phosphate. D-Fructose 6-phosphate + D-Glyceraldehyde 3-phosphate <=> D-Erythrose 4-phosphate + D-Xylulose 5-phosphate (R01067, EC 2.2.1.1). Catalysed by transketolase: TKT (100545441).
D-Glyceraldehyde 3-phosphate + Sedoheptulose 7-phosphate <=> D-Xylulose 5-phosphate + D-Ribose 5-phosphate. Sedoheptulose 7-phosphate + D-Glyceraldehyde 3-phosphate <=> D-Ribose 5-phosphate + D-Xylulose 5-phosphate (R01641, EC 2.2.1.1). Catalysed by transketolase: TKT.
D-Ribose 5-phosphate <=> 5-Phospho-alpha-D-ribose 1-diphosphate. ATP + D-Ribose 5-phosphate <=> AMP + 5-Phospho-alpha-D-ribose 1-diphosphate (R01049, EC 2.7.6.1). Catalysed by ribose-phosphate pyrophosphokinase: PRPS1 (100542009), PRPS2 (100542827).
D-Ribose 5-phosphate <=> D-Ribulose 5-phosphate (R01056, EC 5.3.1.6). Catalysed by ribose 5-phosphate isomerase A: RPIA (100538675).
D-Glyceraldehyde 3-phosphate + Sedoheptulose 7-phosphate <=> D-Erythrose 4-phosphate + D-Fructose 6-phosphate. Sedoheptulose 7-phosphate + D-Glyceraldehyde 3-phosphate <=> D-Erythrose 4-phosphate + D-Fructose 6-phosphate (R08575, EC 2.2.1.2). Catalysed by transaldolase: TALDO1 (100543617).
D-Fructose 6-phosphate <=> D-Fructose 1,6-bisphosphate. D-Fructose 1,6-bisphosphate + H2O <=> D-Fructose 6-phosphate + Orthophosphate (R00762, EC 3.1.3.11). Catalysed by fructose-1,6-bisphosphatase I: 100546836, 100546989.
L-2-Aminoadipate <=> 2-Oxoadipate. L-2-Aminoadipate + 2-Oxoglutarate <=> 2-Oxoadipate + L-Glutamate (R01939, EC 2.6.1.39). Catalysed by kynurenine/2-aminoadipate aminotransferase: AADAT (100539859).
2-Oxoadipate <=> Glutaryl-CoA. 2-Oxoadipate + CoA + NAD+ <=> Glutaryl-CoA + CO2 + NADH + H+ (R01933, EC 1.2.1.-). Catalysed by dihydrolipoyl dehydrogenase: DLD; 2-oxoglutarate dehydrogenase E2 component (dihydrolipoamide succinyltransferase): DLST; 2-oxoadipate dehydrogenase E1 component: DHTKD1 (100540782).

Name of this pathway: Biosynthesis of secondary metabolites - Meleagris gallopavo (turkey)
KEGG pathway mgp01110
